Male whole body metabolic reconstruction, Harvetta. (Digital-Metabolic-Twin-Centre/gpuGEM): Chondroitin synthesis (part 1 of 8)
Organism: Homo sapiens
815 reactions and 41 genes.

1. "UDP-D-Galactose:D-Xylose Galactosyltransferase, Golgi Apparatus"
   Uridine diphosphategalactose + Xyl-L-Ser (Protein) => Hydrogen Ion + Uridine 5'-diphosphate + Gal-Xyl-L-Ser (Protein)  (Golgi apparatus)
   Genes: B4GALT7
   MetaNetX MNXR100017

2. "UDP-D-Galactose:Galactosylxylose Galactosyltransferase, Golgi Apparatus", EC 2.4.1.134
   Uridine diphosphategalactose + Gal-Xyl-L-Ser (Protein) => Hydrogen Ion + Uridine 5'-diphosphate + (Gal)2-Xyl-L-Ser (Protein)  (Golgi apparatus)
   Genes: B3GALT6
   KEGG R05927; MetaNetX MNXR100016

3. "UDP-D-Glucuronate:Galactosylgalactosylxylose Glucuronosyltransferase, Golgi Apparatus"
   (Gal)2-Xyl-L-Ser (Protein) + Uridine diphosphate glucuronic acid => Hydrogen Ion + Uridine 5'-diphosphate + Chondroitin Sulfate/Heparan Sulfate Linkage Region (Glca-(Gal)2-Xyl-L-Ser (Protein))  (Golgi apparatus)
   Genes: B3GAT1 or B3GAT2 or B3GAT1 or B3GAT3
   MetaNetX MNXR100174

4. "UDPgal-Chondroitin Acetylgalactosaminyltransferase I, Golgi"
   Uridine diphosphate-N-acetylgalactosamine + Chondroitin Sulfate/Heparan Sulfate Linkage Region (Glca-(Gal)2-Xyl-L-Ser (Protein)) => Hydrogen Ion + Uridine 5'-diphosphate + Chondroitin Sulfate Precursor (GalNac-Glca-(Gal)2-Xyl-L-Ser (Protein))  (Golgi apparatus)
   Genes: CSGALNACT1 or CSGALNACT2
   MetaNetX MNXR99995

5. "Chondroitin 4-Sulfotransferase, Golgi Apparatus"
   2 Phosphoadenosine phosphosulfate + Chondroitin Sulfate Precursor (GalNac-Glca-(Gal)2-Xyl-L-Ser (Protein)) => 2 Hydrogen Ion + 2 "Adenosine 3',5'-diphosphate" + "Chondroitin Sulfate A (GalNac4S-Glca), B (Idoa2S-GalNac4S), And E (GalNac4,6Dis-Glca), Precursor 1"  (Golgi apparatus)
   Genes: CHST14 or CHST11 or CHST13 or CHST12
   MetaNetX MNXR104173

6. "Chondroitin 6-Sulfotransferase, Golgi Apparatus"
   2 Phosphoadenosine phosphosulfate + "Chondroitin Sulfate A (GalNac4S-Glca), B (Idoa2S-GalNac4S), And E (GalNac4,6Dis-Glca), Precursor 1" => 2 Hydrogen Ion + 2 "Adenosine 3',5'-diphosphate" + "Chondroitin Sulfate E (GalNac4,6Dis-Glca), Precursor 2"  (Golgi apparatus)
   Genes: CHST7
   MetaNetX MNXR104197

7. "Chondroitin Glucuronyltransferase Ii, Golgi Apparatus"
   Uridine diphosphate glucuronic acid + "Chondroitin Sulfate E (GalNac4,6Dis-Glca), Precursor 2" => Hydrogen Ion + Uridine 5'-diphosphate + "Chondroitin Sulfate E (GalNac4,6Dis-Glca), Precursor 3"  (Golgi apparatus)
   Genes: CHPF2 or (CHPF and CHSY1) or CHSY3
   MetaNetX MNXR100169

8. "Uridine Diphosphoacetylgalactosamine-Chondroitin Acetylgalactosaminyltransferase Ii, Golgi"
   Uridine diphosphate-N-acetylglucosamine + "Chondroitin Sulfate E (GalNac4,6Dis-Glca), Precursor 3" => Hydrogen Ion + Uridine 5'-diphosphate + "Chondroitin Sulfate E (GalNac4,6Dis-Glca), Precursor 4"  (Golgi apparatus)
   Genes: (CHPF and CHSY1) or CHSY3 or CSGALNACT2 or CSGALNACT1
   MetaNetX MNXR100000

9. "Chondroitin 4-Sulfotransferase, Golgi Apparatus"
   Phosphoadenosine phosphosulfate + "Chondroitin Sulfate E (GalNac4,6Dis-Glca), Precursor 4" => Hydrogen Ion + "Adenosine 3',5'-diphosphate" + "Chondroitin Sulfate E (GalNac4,6Dis-Glca), Precursor 5A"  (Golgi apparatus)
   Genes: CHST14 or CHST11 or CHST13 or CHST12
   MetaNetX MNXR104175

10. "Chondroitin 6-Sulfotransferase, Golgi Apparatus"
   Phosphoadenosine phosphosulfate + "Chondroitin Sulfate E (GalNac4,6Dis-Glca), Precursor 5A" => Hydrogen Ion + "Chondroitin Sulfate E (GalNac4,6Dis-Glca) Proteoglycan" + "Adenosine 3',5'-diphosphate"  (Golgi apparatus)
   Genes: CHST7
   MetaNetX MNXR104198

11. "Chondroitin 6-Sulfotransferase, Golgi Apparatus"
   2 Phosphoadenosine phosphosulfate + Chondroitin Sulfate Precursor (GalNac-Glca-(Gal)2-Xyl-L-Ser (Protein)) => 2 Hydrogen Ion + 2 "Adenosine 3',5'-diphosphate" + "Chondroitin Sulfate C (GalNac6S-Glca) And D (GlcNac6S-Glca2S), Precursor 1"  (Golgi apparatus)
   Genes: CHST3 or CHST7
   MetaNetX MNXR104193

12. "Chondroitin Glucuronyltransferase Ii, Golgi Apparatus"
   Uridine diphosphate glucuronic acid + "Chondroitin Sulfate C (GalNac6S-Glca) And D (GlcNac6S-Glca2S), Precursor 1" => Hydrogen Ion + Uridine 5'-diphosphate + "Chondroitin Sulfate C (GalNac6S-Glca), Precursor 2"  (Golgi apparatus)
   Genes: CHPF2 or (CHPF and CHSY1) or CHSY3
   MetaNetX MNXR100167

13. "Uridine Diphosphoacetylgalactosamine-Chondroitin Acetylgalactosaminyltransferase Ii, Golgi"
   Uridine diphosphate-N-acetylglucosamine + "Chondroitin Sulfate C (GalNac6S-Glca), Precursor 2" => Hydrogen Ion + Uridine 5'-diphosphate + "Chondroitin Sulfate C (GalNac6S-Glca), Precursor 3"  (Golgi apparatus)
   Genes: (CHPF and CHSY1) or CHSY3 or CSGALNACT2 or CSGALNACT1
   MetaNetX MNXR99998

14. "Chondroitin 6-Sulfotransferase, Golgi Apparatus"
   Phosphoadenosine phosphosulfate + "Chondroitin Sulfate C (GalNac6S-Glca), Precursor 3" => Hydrogen Ion + Chondroitin Sulfate C (GalNac6S-Glca) Proteoglycan + "Adenosine 3',5'-diphosphate"  (Golgi apparatus)
   Genes: CHST3 or CHST7
   MetaNetX MNXR104195

15. "Alpha-N-Acetylglucosaminyltransferase I, Golgi Apparatus"
   Uridine diphosphate-N-acetylglucosamine + Chondroitin Sulfate/Heparan Sulfate Linkage Region (Glca-(Gal)2-Xyl-L-Ser (Protein)) => Hydrogen Ion + Uridine 5'-diphosphate + "Heparan Sulfate, Precursor 1"  (Golgi apparatus)
   Genes: EXTL3 or EXTL2
   MetaNetX MNXR100200

16. Heparan Glucuronyltransferase Ii
   Uridine diphosphate glucuronic acid + "Heparan Sulfate, Precursor 1" => Hydrogen Ion + Uridine 5'-diphosphate + "Heparan Sulfate, Precursor 2"  (Golgi apparatus)
   Genes: (EXT1 and EXT2) or (EXT1 and EXT2)
   MetaNetX MNXR100170

17. Alpha-N-Acetylglucosaminyltransferase Ii
   Uridine diphosphate-N-acetylglucosamine + "Heparan Sulfate, Precursor 2" => Hydrogen Ion + Uridine 5'-diphosphate + GlcNac-Glca-GlcNac-Glca-Gal-Gal-Xyl-L-Ser (Protein)  (Golgi apparatus)
   Genes: (EXT1 and EXT2) or EXTL3 or (EXT1 and EXT2) or EXTL1
   MetaNetX MNXR100202

18. Heparan Glucuronyltransferase Ii
   Uridine diphosphate glucuronic acid + GlcNac-Glca-GlcNac-Glca-Gal-Gal-Xyl-L-Ser (Protein) => Hydrogen Ion + Uridine 5'-diphosphate + Glca-GlcNac-Glca-GlcNac-Glca-Gal-Gal-Xyl-L-Ser (Protein)  (Golgi apparatus)
   Genes: (EXT1 and EXT2) or (EXT1 and EXT2)
   MetaNetX MNXR100171

19. Alpha-N-Acetylglucosaminyltransferase Ii
   Uridine diphosphate-N-acetylglucosamine + Glca-GlcNac-Glca-GlcNac-Glca-Gal-Gal-Xyl-L-Ser (Protein) => Hydrogen Ion + Uridine 5'-diphosphate + (GlcNac-Glca)2-GlcNac-Glca-Gal-Gal-Xyl-L-Ser (Protein)  (Golgi apparatus)
   Genes: (EXT1 and EXT2) or EXTL3 or (EXT1 and EXT2) or EXTL1
   MetaNetX MNXR100203

20. Heparan Glucuronyltransferase Ii
   Uridine diphosphate glucuronic acid + (GlcNac-Glca)2-GlcNac-Glca-Gal-Gal-Xyl-L-Ser (Protein) => Hydrogen Ion + Uridine 5'-diphosphate + Glca-(GlcNac-Glca)2-GlcNac-Glca-Gal-Gal-Xyl-L-Ser (Protein)  (Golgi apparatus)
   Genes: (EXT1 and EXT2) or (EXT1 and EXT2)
   MetaNetX MNXR100172

21. Alpha-N-Acetylglucosaminyltransferase Ii
   Uridine diphosphate-N-acetylglucosamine + Glca-(GlcNac-Glca)2-GlcNac-Glca-Gal-Gal-Xyl-L-Ser (Protein) => Hydrogen Ion + Uridine 5'-diphosphate + (GlcNac-Glca)3-GlcNac-Glca-Gal-Gal-Xyl-L-Ser (Protein)  (Golgi apparatus)
   Genes: (EXT1 and EXT2) or EXTL3 or (EXT1 and EXT2) or EXTL1
   MetaNetX MNXR100204

22. Heparan Glucuronyltransferase Ii
   Uridine diphosphate glucuronic acid + (GlcNac-Glca)3-GlcNac-Glca-Gal-Gal-Xyl-L-Ser (Protein) => Hydrogen Ion + Uridine 5'-diphosphate + Glca-(GlcNac-Glca)3-GlcNac-Glca-Gal-Gal-Xyl-L-Ser (Protein)  (Golgi apparatus)
   Genes: (EXT1 and EXT2) or (EXT1 and EXT2)
   MetaNetX MNXR100173

23. Alpha-N-Acetylglucosaminyltransferase Ii
   Uridine diphosphate-N-acetylglucosamine + Glca-(GlcNac-Glca)3-GlcNac-Glca-Gal-Gal-Xyl-L-Ser (Protein) => Hydrogen Ion + Uridine 5'-diphosphate + (GlcNac-Glca)4-GlcNac-Glca-Gal-Gal-Xyl-L-Ser (Protein)  (Golgi apparatus)
   Genes: (EXT1 and EXT2) or EXTL3 or (EXT1 and EXT2) or EXTL1
   MetaNetX MNXR100205

24. GlcNac N-Deacetylase / N-Sulfotransferase
   4 Water + 4 Phosphoadenosine phosphosulfate + (GlcNac-Glca)4-GlcNac-Glca-Gal-Gal-Xyl-L-Ser (Protein) => 4 Hydrogen Ion + 4 Acetic acid + 4 "Adenosine 3',5'-diphosphate" + (Glcn2S-Glca)4-GlcNac-Glca-Gal-Gal-Xyl-L-Ser (Protein)  (Golgi apparatus)
   Genes: NDST4 or NDST1 or NDST3 or NDST2
   MetaNetX MNXR100194

25. Heparosan-N-Sulfate-Glucuronate 5-Epimerase
   (Glcn2S-Glca)4-GlcNac-Glca-Gal-Gal-Xyl-L-Ser (Protein) => (Glcn2S-Idoa-Glcn2S-Glca)2-GlcNac-Glca-Gal-Gal-Xyl-L-Ser (Protein)  (Golgi apparatus)
   Genes: GLCE
   MetaNetX MNXR100165

26. "Uronyl 2-Sulfotransferase, Golgi"
   2 Phosphoadenosine phosphosulfate + (Glcn2S-Idoa-Glcn2S-Glca)2-GlcNac-Glca-Gal-Gal-Xyl-L-Ser (Protein) => 2 Hydrogen Ion + 2 "Adenosine 3',5'-diphosphate" + Glcn2S-Idoa-Glcn2S-Glca2S-Glcn2S-Idoa2S-Glcn2S-Glca-GlcNac-Glca-Gal-Gal-Xyl-L-Ser (Protein)  (Golgi apparatus)
   Genes: HS2ST1
   MetaNetX MNXR104158

27. "Heparan Sulfate 6-Sulfotransferase, Golgi Apparatus"
   3 Phosphoadenosine phosphosulfate + Glcn2S-Idoa-Glcn2S-Glca2S-Glcn2S-Idoa2S-Glcn2S-Glca-GlcNac-Glca-Gal-Gal-Xyl-L-Ser (Protein) => 3 Hydrogen Ion + 3 "Adenosine 3',5'-diphosphate" + "Glcn2S-Idoa-Glcn2,6Dis-Glca2S-Glcn2,6Dis-Idoa2S-Glcn2,6Dis-Glca-GlcNac-Glca-Gal-Gal-Xyl-L-Ser (Protein)"  (Golgi apparatus)
   Genes: HS6ST3 or HS6ST1 or HS6ST2 or HS6ST2
   MetaNetX MNXR104200

28. Heparin-Glucosamine 3-O-Sulfotransferase
   Phosphoadenosine phosphosulfate + "Glcn2S-Idoa-Glcn2,6Dis-Glca2S-Glcn2,6Dis-Idoa2S-Glcn2,6Dis-Glca-GlcNac-Glca-Gal-Gal-Xyl-L-Ser (Protein)" => Hydrogen Ion + "Adenosine 3',5'-diphosphate" + "Heparan Sulfate, Precursor 14"  (Golgi apparatus)
   Genes: HS3ST1 or HS3ST4 or HS3ST5
   MetaNetX MNXR104165

29. Heparin-Glucosamine 3-O-Sulfotransferase
   Phosphoadenosine phosphosulfate + "Heparan Sulfate, Precursor 14" => Hydrogen Ion + "Adenosine 3',5'-diphosphate" + "Heparan Sulfate, Precursor 15"  (Golgi apparatus)
   Genes: HS3ST2 or HS3ST4 or HS3ST5
   MetaNetX MNXR104166

30. Heparin-Glucosamine 3-O-Sulfotransferase
   Phosphoadenosine phosphosulfate + "Heparan Sulfate, Precursor 15" => Hydrogen Ion + "Adenosine 3',5'-diphosphate" + Heparan Sulfate Proteoglycan  (Golgi apparatus)
   Genes: HS3ST4 or HS3ST3A1 or HS3ST3B1 or HS3ST6
   MetaNetX MNXR104167

31. "UDP-Xylose:Protein Xylosyltransferase, Endoplasmic Reticulum"
   UDP-D-Xylose + Protein-Linked Serine Residue (Glycosaminoglycan Attachment Site) => Hydrogen Ion + Uridine 5'-diphosphate + Xyl-L-Ser (Protein)  (endoplasmic reticulum)
   Genes: XYLT1 or XYLT2
   MetaNetX MNXR105263

32. "UDP-D-Galactose:D-Xylose Galactosyltransferase, Golgi Apparatus"
   Uridine diphosphategalactose + Xyl-L-Ser (Protein) => Hydrogen Ion + Uridine 5'-diphosphate + Gal-Xyl-L-Ser (Protein)  (Golgi apparatus)
   Genes: B4GALT7
   MetaNetX MNXR100017

33. "UDP-D-Galactose:Galactosylxylose Galactosyltransferase, Golgi Apparatus", EC 2.4.1.134
   Uridine diphosphategalactose + Gal-Xyl-L-Ser (Protein) => Hydrogen Ion + Uridine 5'-diphosphate + (Gal)2-Xyl-L-Ser (Protein)  (Golgi apparatus)
   Genes: B3GALT6
   KEGG R05927; MetaNetX MNXR100016

34. "UDP-D-Glucuronate:Galactosylgalactosylxylose Glucuronosyltransferase, Golgi Apparatus"
   (Gal)2-Xyl-L-Ser (Protein) + Uridine diphosphate glucuronic acid => Hydrogen Ion + Uridine 5'-diphosphate + Chondroitin Sulfate/Heparan Sulfate Linkage Region (Glca-(Gal)2-Xyl-L-Ser (Protein))  (Golgi apparatus)
   Genes: B3GAT1 or B3GAT2 or B3GAT1 or B3GAT3
   MetaNetX MNXR100174

35. "UDPgal-Chondroitin Acetylgalactosaminyltransferase I, Golgi"
   Uridine diphosphate-N-acetylgalactosamine + Chondroitin Sulfate/Heparan Sulfate Linkage Region (Glca-(Gal)2-Xyl-L-Ser (Protein)) => Hydrogen Ion + Uridine 5'-diphosphate + Chondroitin Sulfate Precursor (GalNac-Glca-(Gal)2-Xyl-L-Ser (Protein))  (Golgi apparatus)
   Genes: CSGALNACT1 or CSGALNACT2
   MetaNetX MNXR99995

36. "Chondroitin 4-Sulfotransferase, Golgi Apparatus"
   2 Phosphoadenosine phosphosulfate + Chondroitin Sulfate Precursor (GalNac-Glca-(Gal)2-Xyl-L-Ser (Protein)) => 2 Hydrogen Ion + 2 "Adenosine 3',5'-diphosphate" + "Chondroitin Sulfate A (GalNac4S-Glca), B (Idoa2S-GalNac4S), And E (GalNac4,6Dis-Glca), Precursor 1"  (Golgi apparatus)
   Genes: CHST14 or CHST11 or CHST13 or CHST12
   MetaNetX MNXR104173

37. "Chondroitin Glucuronyltransferase Ii, Golgi Apparatus"
   "Chondroitin Sulfate A (GalNac4S-Glca), B (Idoa2S-GalNac4S), And E (GalNac4,6Dis-Glca), Precursor 1" + Uridine diphosphate glucuronic acid => Hydrogen Ion + Uridine 5'-diphosphate + "Chondroitin Sulfate A (GalNac4S-Glca) And B (Idoa2S-GalNac4S), Precursor 2"  (Golgi apparatus)
   Genes: CHPF2 or (CHPF and CHSY1) or CHSY3
   MetaNetX MNXR100166

38. "Uridine Diphosphoacetylgalactosamine-Chondroitin Acetylgalactosaminyltransferase Ii, Golgi"
   Uridine diphosphate-N-acetylglucosamine + "Chondroitin Sulfate A (GalNac4S-Glca) And B (Idoa2S-GalNac4S), Precursor 2" => Hydrogen Ion + Uridine 5'-diphosphate + "Chondroitin Sulfate A (GalNac4S-Glca) And B (Idoa2S-GalNac4S), Precursor 3"  (Golgi apparatus)
   Genes: (CHPF and CHSY1) or CHSY3 or CSGALNACT2 or CSGALNACT1
   MetaNetX MNXR99997

39. Chondroitin-Glucuronate 5-Epimerase
   "Chondroitin Sulfate A (GalNac4S-Glca) And B (Idoa2S-GalNac4S), Precursor 3" => "Chondroitin Sulfate B (Idoa2S-GalNac4S), Precursor 4"  (Golgi apparatus)
   MetaNetX MNXR100164

40. "Chondroitin 4-Sulfotransferase, Golgi Apparatus"
   Phosphoadenosine phosphosulfate + "Chondroitin Sulfate B (Idoa2S-GalNac4S), Precursor 4" => Hydrogen Ion + "Adenosine 3',5'-diphosphate" + "Chondroitin Sulfate B (Idoa2S-GalNac4S), Precursor 5"  (Golgi apparatus)
   Genes: CHST13 or CHST14 or CHST11 or CHST12
   MetaNetX MNXR104178

41. "Uronyl 2-Sulfotransferase, Golgi"
   Phosphoadenosine phosphosulfate + "Chondroitin Sulfate B (Idoa2S-GalNac4S), Precursor 5" => Hydrogen Ion + Chondroitin Sulfate B / Dermatan Sulfate (Idoa2S-GalNac4S) Proteoglycan + "Adenosine 3',5'-diphosphate"  (Golgi apparatus)
   Genes: UST
   MetaNetX MNXR104157

42. "Chondroitin 4-Sulfotransferase, Golgi Apparatus"
   Phosphoadenosine phosphosulfate + "Chondroitin Sulfate A (GalNac4S-Glca) And B (Idoa2S-GalNac4S), Precursor 3" => Hydrogen Ion + Chondroitin Sulfate A (GalNac4S-Glca) Proteoglycan + "Adenosine 3',5'-diphosphate"  (Golgi apparatus)
   Genes: CHST14 or CHST11 or CHST13 or CHST12
   MetaNetX MNXR104174

43. "Chondroitin 6-Sulfotransferase, Golgi Apparatus"
   2 Phosphoadenosine phosphosulfate + Chondroitin Sulfate Precursor (GalNac-Glca-(Gal)2-Xyl-L-Ser (Protein)) => 2 Hydrogen Ion + 2 "Adenosine 3',5'-diphosphate" + "Chondroitin Sulfate C (GalNac6S-Glca) And D (GlcNac6S-Glca2S), Precursor 1"  (Golgi apparatus)
   Genes: CHST3 or CHST7
   MetaNetX MNXR104193

44. "Chondroitin Glucuronyltransferase Ii, Golgi Apparatus"
   Uridine diphosphate glucuronic acid + "Chondroitin Sulfate C (GalNac6S-Glca) And D (GlcNac6S-Glca2S), Precursor 1" => Hydrogen Ion + Uridine 5'-diphosphate + "Chondroitin Sulfate C (GalNac6S-Glca), Precursor 2"  (Golgi apparatus)
   Genes: CHPF2 or (CHPF and CHSY1) or CHSY3
   MetaNetX MNXR100167

45. "Uridine Diphosphoacetylgalactosamine-Chondroitin Acetylgalactosaminyltransferase Ii, Golgi"
   Uridine diphosphate-N-acetylglucosamine + "Chondroitin Sulfate C (GalNac6S-Glca), Precursor 2" => Hydrogen Ion + Uridine 5'-diphosphate + "Chondroitin Sulfate C (GalNac6S-Glca), Precursor 3"  (Golgi apparatus)
   Genes: (CHPF and CHSY1) or CHSY3 or CSGALNACT2 or CSGALNACT1
   MetaNetX MNXR99998

46. "Chondroitin 6-Sulfotransferase, Golgi Apparatus"
   Phosphoadenosine phosphosulfate + "Chondroitin Sulfate C (GalNac6S-Glca), Precursor 3" => Hydrogen Ion + Chondroitin Sulfate C (GalNac6S-Glca) Proteoglycan + "Adenosine 3',5'-diphosphate"  (Golgi apparatus)
   Genes: CHST3 or CHST7
   MetaNetX MNXR104195

47. "Chondroitin 2-Sulfotransferase, Golgi"
   Phosphoadenosine phosphosulfate + "Chondroitin Sulfate C (GalNac6S-Glca) And D (GlcNac6S-Glca2S), Precursor 1" => Hydrogen Ion + "Adenosine 3',5'-diphosphate" + Chondroitin Sulfate D (GlcNac6S-Glca2S) Precursor 2  (Golgi apparatus)
   Genes: UST
   MetaNetX MNXR104155

48. "Chondroitin Glucuronyltransferase Ii, Golgi Apparatus"
   Uridine diphosphate glucuronic acid + Chondroitin Sulfate D (GlcNac6S-Glca2S) Precursor 2 => Hydrogen Ion + Uridine 5'-diphosphate + "Chondroitin Sulfate D (GlcNac6S-Glca2S), Precursor 3"  (Golgi apparatus)
   Genes: CHPF2 or (CHPF and CHSY1) or CHSY3
   MetaNetX MNXR100168

49. "Uridine Diphosphoacetylgalactosamine-Chondroitin Acetylgalactosaminyltransferase Ii, Golgi"
   Uridine diphosphate-N-acetylglucosamine + "Chondroitin Sulfate D (GlcNac6S-Glca2S), Precursor 3" => Hydrogen Ion + Uridine 5'-diphosphate + "Chondroitin Sulfate D (GlcNac6S-Glca2S), Precursor 4"  (Golgi apparatus)
   Genes: (CHPF and CHSY1) or CHSY3 or CSGALNACT2 or CSGALNACT1
   MetaNetX MNXR99999

50. "Chondroitin 6-Sulfotransferase, Golgi Apparatus"
   Phosphoadenosine phosphosulfate + "Chondroitin Sulfate D (GlcNac6S-Glca2S), Precursor 4" => Hydrogen Ion + "Adenosine 3',5'-diphosphate" + "Chondroitin Sulfate D (GlcNac6S-Glca2S), Precursor 5"  (Golgi apparatus)
   Genes: CHST3 or CHST7
   MetaNetX MNXR104196

51. "Chondroitin 2-Sulfotransferase, Golgi"
   Phosphoadenosine phosphosulfate + "Chondroitin Sulfate D (GlcNac6S-Glca2S), Precursor 5" => Hydrogen Ion + Chondroitin Sulfate D (GlcNac6S-Glca2S) Proteoglycan + "Adenosine 3',5'-diphosphate"  (Golgi apparatus)
   Genes: UST
   MetaNetX MNXR104156

52. "Chondroitin 4-Sulfotransferase, Golgi Apparatus"
   2 Phosphoadenosine phosphosulfate + "Chondroitin Sulfate C (GalNac6S-Glca) And D (GlcNac6S-Glca2S), Precursor 1" => 2 Hydrogen Ion + 2 "Adenosine 3',5'-diphosphate" + "Chondroitin Sulfate E (GalNac4,6Dis-Glca), Precursor 2"  (Golgi apparatus)
   MetaNetX MNXR104176

53. "Chondroitin Glucuronyltransferase Ii, Golgi Apparatus"
   Uridine diphosphate glucuronic acid + "Chondroitin Sulfate E (GalNac4,6Dis-Glca), Precursor 2" => Hydrogen Ion + Uridine 5'-diphosphate + "Chondroitin Sulfate E (GalNac4,6Dis-Glca), Precursor 3"  (Golgi apparatus)
   Genes: CHPF2 or (CHPF and CHSY1) or CHSY3
   MetaNetX MNXR100169

54. "Uridine Diphosphoacetylgalactosamine-Chondroitin Acetylgalactosaminyltransferase Ii, Golgi"
   Uridine diphosphate-N-acetylglucosamine + "Chondroitin Sulfate E (GalNac4,6Dis-Glca), Precursor 3" => Hydrogen Ion + Uridine 5'-diphosphate + "Chondroitin Sulfate E (GalNac4,6Dis-Glca), Precursor 4"  (Golgi apparatus)
   Genes: (CHPF and CHSY1) or CHSY3 or CSGALNACT2 or CSGALNACT1
   MetaNetX MNXR100000

55. "Chondroitin 6-Sulfotransferase, Golgi Apparatus"
   Phosphoadenosine phosphosulfate + "Chondroitin Sulfate E (GalNac4,6Dis-Glca), Precursor 4" => Hydrogen Ion + "Adenosine 3',5'-diphosphate" + "Chondroitin Sulfate E (GalNac4,6Dis-Glca), Precursor 5B"  (Golgi apparatus)
   Genes: CHST3 or CHST7
   MetaNetX MNXR104199

56. "Chondroitin 4-Sulfotransferase, Golgi Apparatus"
   Phosphoadenosine phosphosulfate + "Chondroitin Sulfate E (GalNac4,6Dis-Glca), Precursor 5B" => Hydrogen Ion + "Chondroitin Sulfate E (GalNac4,6Dis-Glca) Proteoglycan" + "Adenosine 3',5'-diphosphate"  (Golgi apparatus)
   MetaNetX MNXR104177

57. "Alpha-N-Acetylglucosaminyltransferase I, Golgi Apparatus"
   Uridine diphosphate-N-acetylglucosamine + Chondroitin Sulfate/Heparan Sulfate Linkage Region (Glca-(Gal)2-Xyl-L-Ser (Protein)) => Hydrogen Ion + Uridine 5'-diphosphate + "Heparan Sulfate, Precursor 1"  (Golgi apparatus)
   Genes: EXTL3 or EXTL2
   MetaNetX MNXR100200

58. Heparan Glucuronyltransferase Ii
   Uridine diphosphate glucuronic acid + "Heparan Sulfate, Precursor 1" => Hydrogen Ion + Uridine 5'-diphosphate + "Heparan Sulfate, Precursor 2"  (Golgi apparatus)
   Genes: (EXT1 and EXT2) or (EXT1 and EXT2)
   MetaNetX MNXR100170

59. Alpha-N-Acetylglucosaminyltransferase Ii
   Uridine diphosphate-N-acetylglucosamine + "Heparan Sulfate, Precursor 2" => Hydrogen Ion + Uridine 5'-diphosphate + GlcNac-Glca-GlcNac-Glca-Gal-Gal-Xyl-L-Ser (Protein)  (Golgi apparatus)
   Genes: (EXT1 and EXT2) or EXTL3 or (EXT1 and EXT2) or EXTL1
   MetaNetX MNXR100202

60. Heparan Glucuronyltransferase Ii
   Uridine diphosphate glucuronic acid + GlcNac-Glca-GlcNac-Glca-Gal-Gal-Xyl-L-Ser (Protein) => Hydrogen Ion + Uridine 5'-diphosphate + Glca-GlcNac-Glca-GlcNac-Glca-Gal-Gal-Xyl-L-Ser (Protein)  (Golgi apparatus)
   Genes: (EXT1 and EXT2) or (EXT1 and EXT2)
   MetaNetX MNXR100171

61. Alpha-N-Acetylglucosaminyltransferase Ii
   Uridine diphosphate-N-acetylglucosamine + Glca-GlcNac-Glca-GlcNac-Glca-Gal-Gal-Xyl-L-Ser (Protein) => Hydrogen Ion + Uridine 5'-diphosphate + (GlcNac-Glca)2-GlcNac-Glca-Gal-Gal-Xyl-L-Ser (Protein)  (Golgi apparatus)
   Genes: (EXT1 and EXT2) or EXTL3 or (EXT1 and EXT2) or EXTL1
   MetaNetX MNXR100203

62. Heparan Glucuronyltransferase Ii
   Uridine diphosphate glucuronic acid + (GlcNac-Glca)2-GlcNac-Glca-Gal-Gal-Xyl-L-Ser (Protein) => Hydrogen Ion + Uridine 5'-diphosphate + Glca-(GlcNac-Glca)2-GlcNac-Glca-Gal-Gal-Xyl-L-Ser (Protein)  (Golgi apparatus)
   Genes: (EXT1 and EXT2) or (EXT1 and EXT2)
   MetaNetX MNXR100172

63. Alpha-N-Acetylglucosaminyltransferase Ii
   Uridine diphosphate-N-acetylglucosamine + Glca-(GlcNac-Glca)2-GlcNac-Glca-Gal-Gal-Xyl-L-Ser (Protein) => Hydrogen Ion + Uridine 5'-diphosphate + (GlcNac-Glca)3-GlcNac-Glca-Gal-Gal-Xyl-L-Ser (Protein)  (Golgi apparatus)
   Genes: (EXT1 and EXT2) or EXTL3 or (EXT1 and EXT2) or EXTL1
   MetaNetX MNXR100204

64. Heparan Glucuronyltransferase Ii
   Uridine diphosphate glucuronic acid + (GlcNac-Glca)3-GlcNac-Glca-Gal-Gal-Xyl-L-Ser (Protein) => Hydrogen Ion + Uridine 5'-diphosphate + Glca-(GlcNac-Glca)3-GlcNac-Glca-Gal-Gal-Xyl-L-Ser (Protein)  (Golgi apparatus)
   Genes: (EXT1 and EXT2) or (EXT1 and EXT2)
   MetaNetX MNXR100173

65. Alpha-N-Acetylglucosaminyltransferase Ii
   Uridine diphosphate-N-acetylglucosamine + Glca-(GlcNac-Glca)3-GlcNac-Glca-Gal-Gal-Xyl-L-Ser (Protein) => Hydrogen Ion + Uridine 5'-diphosphate + (GlcNac-Glca)4-GlcNac-Glca-Gal-Gal-Xyl-L-Ser (Protein)  (Golgi apparatus)
   Genes: (EXT1 and EXT2) or EXTL3 or (EXT1 and EXT2) or EXTL1
   MetaNetX MNXR100205

66. GlcNac N-Deacetylase / N-Sulfotransferase
   4 Water + 4 Phosphoadenosine phosphosulfate + (GlcNac-Glca)4-GlcNac-Glca-Gal-Gal-Xyl-L-Ser (Protein) => 4 Hydrogen Ion + 4 Acetic acid + 4 "Adenosine 3',5'-diphosphate" + (Glcn2S-Glca)4-GlcNac-Glca-Gal-Gal-Xyl-L-Ser (Protein)  (Golgi apparatus)
   Genes: NDST4 or NDST1 or NDST3 or NDST2
   MetaNetX MNXR100194

67. Heparosan-N-Sulfate-Glucuronate 5-Epimerase
   (Glcn2S-Glca)4-GlcNac-Glca-Gal-Gal-Xyl-L-Ser (Protein) => (Glcn2S-Idoa-Glcn2S-Glca)2-GlcNac-Glca-Gal-Gal-Xyl-L-Ser (Protein)  (Golgi apparatus)
   Genes: GLCE
   MetaNetX MNXR100165

68. "Uronyl 2-Sulfotransferase, Golgi"
   2 Phosphoadenosine phosphosulfate + (Glcn2S-Idoa-Glcn2S-Glca)2-GlcNac-Glca-Gal-Gal-Xyl-L-Ser (Protein) => 2 Hydrogen Ion + 2 "Adenosine 3',5'-diphosphate" + Glcn2S-Idoa-Glcn2S-Glca2S-Glcn2S-Idoa2S-Glcn2S-Glca-GlcNac-Glca-Gal-Gal-Xyl-L-Ser (Protein)  (Golgi apparatus)
   Genes: HS2ST1
   MetaNetX MNXR104158

69. "Heparan Sulfate 6-Sulfotransferase, Golgi Apparatus"
   3 Phosphoadenosine phosphosulfate + Glcn2S-Idoa-Glcn2S-Glca2S-Glcn2S-Idoa2S-Glcn2S-Glca-GlcNac-Glca-Gal-Gal-Xyl-L-Ser (Protein) => 3 Hydrogen Ion + 3 "Adenosine 3',5'-diphosphate" + "Glcn2S-Idoa-Glcn2,6Dis-Glca2S-Glcn2,6Dis-Idoa2S-Glcn2,6Dis-Glca-GlcNac-Glca-Gal-Gal-Xyl-L-Ser (Protein)"  (Golgi apparatus)
   Genes: HS6ST3 or HS6ST1 or HS6ST2 or HS6ST2
   MetaNetX MNXR104200

70. Heparin-Glucosamine 3-O-Sulfotransferase
   Phosphoadenosine phosphosulfate + "Glcn2S-Idoa-Glcn2,6Dis-Glca2S-Glcn2,6Dis-Idoa2S-Glcn2,6Dis-Glca-GlcNac-Glca-Gal-Gal-Xyl-L-Ser (Protein)" => Hydrogen Ion + "Adenosine 3',5'-diphosphate" + "Heparan Sulfate, Precursor 14"  (Golgi apparatus)
   Genes: HS3ST1 or HS3ST4 or HS3ST5
   MetaNetX MNXR104165

71. Heparin-Glucosamine 3-O-Sulfotransferase
   Phosphoadenosine phosphosulfate + "Heparan Sulfate, Precursor 14" => Hydrogen Ion + "Adenosine 3',5'-diphosphate" + "Heparan Sulfate, Precursor 15"  (Golgi apparatus)
   Genes: HS3ST2 or HS3ST4 or HS3ST5
   MetaNetX MNXR104166

72. Heparin-Glucosamine 3-O-Sulfotransferase
   Phosphoadenosine phosphosulfate + "Heparan Sulfate, Precursor 15" => Hydrogen Ion + "Adenosine 3',5'-diphosphate" + Heparan Sulfate Proteoglycan  (Golgi apparatus)
   Genes: HS3ST4 or HS3ST3A1 or HS3ST3B1 or HS3ST6
   MetaNetX MNXR104167

73. "UDP-Xylose:Protein Xylosyltransferase, Endoplasmic Reticulum"
   UDP-D-Xylose + Protein-Linked Serine Residue (Glycosaminoglycan Attachment Site) => Hydrogen Ion + Uridine 5'-diphosphate + Xyl-L-Ser (Protein)  (endoplasmic reticulum)
   Genes: XYLT1 or XYLT2
   MetaNetX MNXR105263

74. "UDP-D-Galactose:D-Xylose Galactosyltransferase, Golgi Apparatus"
   Uridine diphosphategalactose + Xyl-L-Ser (Protein) => Hydrogen Ion + Uridine 5'-diphosphate + Gal-Xyl-L-Ser (Protein)  (Golgi apparatus)
   Genes: B4GALT7
   MetaNetX MNXR100017

75. "UDP-D-Galactose:Galactosylxylose Galactosyltransferase, Golgi Apparatus", EC 2.4.1.134
   Uridine diphosphategalactose + Gal-Xyl-L-Ser (Protein) => Hydrogen Ion + Uridine 5'-diphosphate + (Gal)2-Xyl-L-Ser (Protein)  (Golgi apparatus)
   Genes: B3GALT6
   KEGG R05927; MetaNetX MNXR100016

76. "UDP-D-Glucuronate:Galactosylgalactosylxylose Glucuronosyltransferase, Golgi Apparatus"
   (Gal)2-Xyl-L-Ser (Protein) + Uridine diphosphate glucuronic acid => Hydrogen Ion + Uridine 5'-diphosphate + Chondroitin Sulfate/Heparan Sulfate Linkage Region (Glca-(Gal)2-Xyl-L-Ser (Protein))  (Golgi apparatus)
   Genes: B3GAT1 or B3GAT2 or B3GAT1 or B3GAT3
   MetaNetX MNXR100174

77. "UDPgal-Chondroitin Acetylgalactosaminyltransferase I, Golgi"
   Uridine diphosphate-N-acetylgalactosamine + Chondroitin Sulfate/Heparan Sulfate Linkage Region (Glca-(Gal)2-Xyl-L-Ser (Protein)) => Hydrogen Ion + Uridine 5'-diphosphate + Chondroitin Sulfate Precursor (GalNac-Glca-(Gal)2-Xyl-L-Ser (Protein))  (Golgi apparatus)
   Genes: CSGALNACT1 or CSGALNACT2
   MetaNetX MNXR99995

78. "Chondroitin 4-Sulfotransferase, Golgi Apparatus"
   2 Phosphoadenosine phosphosulfate + Chondroitin Sulfate Precursor (GalNac-Glca-(Gal)2-Xyl-L-Ser (Protein)) => 2 Hydrogen Ion + 2 "Adenosine 3',5'-diphosphate" + "Chondroitin Sulfate A (GalNac4S-Glca), B (Idoa2S-GalNac4S), And E (GalNac4,6Dis-Glca), Precursor 1"  (Golgi apparatus)
   Genes: CHST14 or CHST11 or CHST13 or CHST12
   MetaNetX MNXR104173

79. "Chondroitin Glucuronyltransferase Ii, Golgi Apparatus"
   "Chondroitin Sulfate A (GalNac4S-Glca), B (Idoa2S-GalNac4S), And E (GalNac4,6Dis-Glca), Precursor 1" + Uridine diphosphate glucuronic acid => Hydrogen Ion + Uridine 5'-diphosphate + "Chondroitin Sulfate A (GalNac4S-Glca) And B (Idoa2S-GalNac4S), Precursor 2"  (Golgi apparatus)
   Genes: CHPF2 or (CHPF and CHSY1) or CHSY3
   MetaNetX MNXR100166

80. "Uridine Diphosphoacetylgalactosamine-Chondroitin Acetylgalactosaminyltransferase Ii, Golgi"
   Uridine diphosphate-N-acetylglucosamine + "Chondroitin Sulfate A (GalNac4S-Glca) And B (Idoa2S-GalNac4S), Precursor 2" => Hydrogen Ion + Uridine 5'-diphosphate + "Chondroitin Sulfate A (GalNac4S-Glca) And B (Idoa2S-GalNac4S), Precursor 3"  (Golgi apparatus)
   Genes: (CHPF and CHSY1) or CHSY3 or CSGALNACT2 or CSGALNACT1
   MetaNetX MNXR99997

81. "Chondroitin 4-Sulfotransferase, Golgi Apparatus"
   Phosphoadenosine phosphosulfate + "Chondroitin Sulfate A (GalNac4S-Glca) And B (Idoa2S-GalNac4S), Precursor 3" => Hydrogen Ion + Chondroitin Sulfate A (GalNac4S-Glca) Proteoglycan + "Adenosine 3',5'-diphosphate"  (Golgi apparatus)
   Genes: CHST14 or CHST11 or CHST13 or CHST12
   MetaNetX MNXR104174

82. "Chondroitin 6-Sulfotransferase, Golgi Apparatus"
   2 Phosphoadenosine phosphosulfate + Chondroitin Sulfate Precursor (GalNac-Glca-(Gal)2-Xyl-L-Ser (Protein)) => 2 Hydrogen Ion + 2 "Adenosine 3',5'-diphosphate" + "Chondroitin Sulfate C (GalNac6S-Glca) And D (GlcNac6S-Glca2S), Precursor 1"  (Golgi apparatus)
   Genes: CHST3 or CHST7
   MetaNetX MNXR104193

83. "Chondroitin Glucuronyltransferase Ii, Golgi Apparatus"
   Uridine diphosphate glucuronic acid + "Chondroitin Sulfate C (GalNac6S-Glca) And D (GlcNac6S-Glca2S), Precursor 1" => Hydrogen Ion + Uridine 5'-diphosphate + "Chondroitin Sulfate C (GalNac6S-Glca), Precursor 2"  (Golgi apparatus)
   Genes: CHPF2 or (CHPF and CHSY1) or CHSY3
   MetaNetX MNXR100167

84. "Uridine Diphosphoacetylgalactosamine-Chondroitin Acetylgalactosaminyltransferase Ii, Golgi"
   Uridine diphosphate-N-acetylglucosamine + "Chondroitin Sulfate C (GalNac6S-Glca), Precursor 2" => Hydrogen Ion + Uridine 5'-diphosphate + "Chondroitin Sulfate C (GalNac6S-Glca), Precursor 3"  (Golgi apparatus)
   Genes: (CHPF and CHSY1) or CHSY3 or CSGALNACT2 or CSGALNACT1
   MetaNetX MNXR99998

85. "Chondroitin 6-Sulfotransferase, Golgi Apparatus"
   Phosphoadenosine phosphosulfate + "Chondroitin Sulfate C (GalNac6S-Glca), Precursor 3" => Hydrogen Ion + Chondroitin Sulfate C (GalNac6S-Glca) Proteoglycan + "Adenosine 3',5'-diphosphate"  (Golgi apparatus)
   Genes: CHST3 or CHST7
   MetaNetX MNXR104195

86. "Alpha-N-Acetylglucosaminyltransferase I, Golgi Apparatus"
   Uridine diphosphate-N-acetylglucosamine + Chondroitin Sulfate/Heparan Sulfate Linkage Region (Glca-(Gal)2-Xyl-L-Ser (Protein)) => Hydrogen Ion + Uridine 5'-diphosphate + "Heparan Sulfate, Precursor 1"  (Golgi apparatus)
   Genes: EXTL3 or EXTL2
   MetaNetX MNXR100200

87. Heparan Glucuronyltransferase Ii
   Uridine diphosphate glucuronic acid + "Heparan Sulfate, Precursor 1" => Hydrogen Ion + Uridine 5'-diphosphate + "Heparan Sulfate, Precursor 2"  (Golgi apparatus)
   Genes: (EXT1 and EXT2) or (EXT1 and EXT2)
   MetaNetX MNXR100170

88. Alpha-N-Acetylglucosaminyltransferase Ii
   Uridine diphosphate-N-acetylglucosamine + "Heparan Sulfate, Precursor 2" => Hydrogen Ion + Uridine 5'-diphosphate + GlcNac-Glca-GlcNac-Glca-Gal-Gal-Xyl-L-Ser (Protein)  (Golgi apparatus)
   Genes: (EXT1 and EXT2) or EXTL3 or (EXT1 and EXT2) or EXTL1
   MetaNetX MNXR100202

89. Heparan Glucuronyltransferase Ii
   Uridine diphosphate glucuronic acid + GlcNac-Glca-GlcNac-Glca-Gal-Gal-Xyl-L-Ser (Protein) => Hydrogen Ion + Uridine 5'-diphosphate + Glca-GlcNac-Glca-GlcNac-Glca-Gal-Gal-Xyl-L-Ser (Protein)  (Golgi apparatus)
   Genes: (EXT1 and EXT2) or (EXT1 and EXT2)
   MetaNetX MNXR100171

90. Alpha-N-Acetylglucosaminyltransferase Ii
   Uridine diphosphate-N-acetylglucosamine + Glca-GlcNac-Glca-GlcNac-Glca-Gal-Gal-Xyl-L-Ser (Protein) => Hydrogen Ion + Uridine 5'-diphosphate + (GlcNac-Glca)2-GlcNac-Glca-Gal-Gal-Xyl-L-Ser (Protein)  (Golgi apparatus)
   Genes: (EXT1 and EXT2) or EXTL3 or (EXT1 and EXT2) or EXTL1
   MetaNetX MNXR100203

91. Heparan Glucuronyltransferase Ii
   Uridine diphosphate glucuronic acid + (GlcNac-Glca)2-GlcNac-Glca-Gal-Gal-Xyl-L-Ser (Protein) => Hydrogen Ion + Uridine 5'-diphosphate + Glca-(GlcNac-Glca)2-GlcNac-Glca-Gal-Gal-Xyl-L-Ser (Protein)  (Golgi apparatus)
   Genes: (EXT1 and EXT2) or (EXT1 and EXT2)
   MetaNetX MNXR100172

92. Alpha-N-Acetylglucosaminyltransferase Ii
   Uridine diphosphate-N-acetylglucosamine + Glca-(GlcNac-Glca)2-GlcNac-Glca-Gal-Gal-Xyl-L-Ser (Protein) => Hydrogen Ion + Uridine 5'-diphosphate + (GlcNac-Glca)3-GlcNac-Glca-Gal-Gal-Xyl-L-Ser (Protein)  (Golgi apparatus)
   Genes: (EXT1 and EXT2) or EXTL3 or (EXT1 and EXT2) or EXTL1
   MetaNetX MNXR100204

93. Heparan Glucuronyltransferase Ii
   Uridine diphosphate glucuronic acid + (GlcNac-Glca)3-GlcNac-Glca-Gal-Gal-Xyl-L-Ser (Protein) => Hydrogen Ion + Uridine 5'-diphosphate + Glca-(GlcNac-Glca)3-GlcNac-Glca-Gal-Gal-Xyl-L-Ser (Protein)  (Golgi apparatus)
   Genes: (EXT1 and EXT2) or (EXT1 and EXT2)
   MetaNetX MNXR100173

94. Alpha-N-Acetylglucosaminyltransferase Ii
   Uridine diphosphate-N-acetylglucosamine + Glca-(GlcNac-Glca)3-GlcNac-Glca-Gal-Gal-Xyl-L-Ser (Protein) => Hydrogen Ion + Uridine 5'-diphosphate + (GlcNac-Glca)4-GlcNac-Glca-Gal-Gal-Xyl-L-Ser (Protein)  (Golgi apparatus)
   Genes: (EXT1 and EXT2) or EXTL3 or (EXT1 and EXT2) or EXTL1
   MetaNetX MNXR100205

95. GlcNac N-Deacetylase / N-Sulfotransferase
   4 Water + 4 Phosphoadenosine phosphosulfate + (GlcNac-Glca)4-GlcNac-Glca-Gal-Gal-Xyl-L-Ser (Protein) => 4 Hydrogen Ion + 4 Acetic acid + 4 "Adenosine 3',5'-diphosphate" + (Glcn2S-Glca)4-GlcNac-Glca-Gal-Gal-Xyl-L-Ser (Protein)  (Golgi apparatus)
   Genes: NDST4 or NDST1 or NDST3 or NDST2
   MetaNetX MNXR100194

96. Heparosan-N-Sulfate-Glucuronate 5-Epimerase
   (Glcn2S-Glca)4-GlcNac-Glca-Gal-Gal-Xyl-L-Ser (Protein) => (Glcn2S-Idoa-Glcn2S-Glca)2-GlcNac-Glca-Gal-Gal-Xyl-L-Ser (Protein)  (Golgi apparatus)
   Genes: GLCE
   MetaNetX MNXR100165

97. "Uronyl 2-Sulfotransferase, Golgi"
   2 Phosphoadenosine phosphosulfate + (Glcn2S-Idoa-Glcn2S-Glca)2-GlcNac-Glca-Gal-Gal-Xyl-L-Ser (Protein) => 2 Hydrogen Ion + 2 "Adenosine 3',5'-diphosphate" + Glcn2S-Idoa-Glcn2S-Glca2S-Glcn2S-Idoa2S-Glcn2S-Glca-GlcNac-Glca-Gal-Gal-Xyl-L-Ser (Protein)  (Golgi apparatus)
   Genes: HS2ST1
   MetaNetX MNXR104158

98. "Heparan Sulfate 6-Sulfotransferase, Golgi Apparatus"
   3 Phosphoadenosine phosphosulfate + Glcn2S-Idoa-Glcn2S-Glca2S-Glcn2S-Idoa2S-Glcn2S-Glca-GlcNac-Glca-Gal-Gal-Xyl-L-Ser (Protein) => 3 Hydrogen Ion + 3 "Adenosine 3',5'-diphosphate" + "Glcn2S-Idoa-Glcn2,6Dis-Glca2S-Glcn2,6Dis-Idoa2S-Glcn2,6Dis-Glca-GlcNac-Glca-Gal-Gal-Xyl-L-Ser (Protein)"  (Golgi apparatus)
   Genes: HS6ST3 or HS6ST1 or HS6ST2 or HS6ST2
   MetaNetX MNXR104200

99. Heparin-Glucosamine 3-O-Sulfotransferase
   Phosphoadenosine phosphosulfate + "Glcn2S-Idoa-Glcn2,6Dis-Glca2S-Glcn2,6Dis-Idoa2S-Glcn2,6Dis-Glca-GlcNac-Glca-Gal-Gal-Xyl-L-Ser (Protein)" => Hydrogen Ion + "Adenosine 3',5'-diphosphate" + "Heparan Sulfate, Precursor 14"  (Golgi apparatus)
   Genes: HS3ST1 or HS3ST4 or HS3ST5
   MetaNetX MNXR104165

100. Heparin-Glucosamine 3-O-Sulfotransferase
   Phosphoadenosine phosphosulfate + "Heparan Sulfate, Precursor 14" => Hydrogen Ion + "Adenosine 3',5'-diphosphate" + "Heparan Sulfate, Precursor 15"  (Golgi apparatus)
   Genes: HS3ST2 or HS3ST4 or HS3ST5
   MetaNetX MNXR104166

101. Heparin-Glucosamine 3-O-Sulfotransferase
   Phosphoadenosine phosphosulfate + "Heparan Sulfate, Precursor 15" => Hydrogen Ion + "Adenosine 3',5'-diphosphate" + Heparan Sulfate Proteoglycan  (Golgi apparatus)
   Genes: HS3ST4 or HS3ST3A1 or HS3ST3B1 or HS3ST6
   MetaNetX MNXR104167

102. "UDP-Xylose:Protein Xylosyltransferase, Endoplasmic Reticulum"
   UDP-D-Xylose + Protein-Linked Serine Residue (Glycosaminoglycan Attachment Site) => Hydrogen Ion + Uridine 5'-diphosphate + Xyl-L-Ser (Protein)  (endoplasmic reticulum)
   Genes: XYLT1 or XYLT2
   MetaNetX MNXR105263